One subsystem of AGORA2 Enterococcus faecalis TX0017, a genome-scale metabolic model of Enterococcus faecalis TX0017, version 2.01: 35 reactions and 67 genes.

1. 6-phospho-beta-glucosidase, EC 3.2.1.86
   H2O + Salicin 6-phosphate → 2-(Hydroxymethyl)phenol + D-Glucose 6-phosphate  (cytosol)
   Genes: HMPREF9500_RS04470 or HMPREF9500_RS16445 or HMPREF9500_RS13335 or WP_002364989.1 or HMPREF9500_RS13425 or HMPREF9500_RS13430 or WP_002364647.1 or WP_002365000.1 or WP_002400927.1 or HMPREF9500_RS10380 or WP_002355183.1 or HMPREF9500_RS05450 or WP_002357694.1 or WP_002363974.1

2. alpha-D-Glucose 6-phosphate ketol-isomerase, EC 5.3.1.9
   D-Glucose 6-phosphate ⇌ beta-D-glucose 6-phosphate  (cytosol)
   Genes: WP_002365621.1 or HMPREF9500_RS04495

3. beta-D-Glucose 6-phosphate ketol-isomerase, EC 5.3.1.9
   beta-D-glucose 6-phosphate ⇌ D-Fructose 6-phosphate  (cytosol)
   Genes: HMPREF9500_RS04495 or WP_002365621.1

4. Phosphofructokinase, EC 2.7.1.11
   ATP + D-Fructose 6-phosphate → ADP + D-Fructose 1,6-bisphosphate + H+  (cytosol)
   Genes: 749497.3.2251_22.peg

5. Fructose-Bisphosphate Aldolase, EC 4.1.2.13
   D-Fructose 1,6-bisphosphate ⇌ Dihydroxyacetone phosphate + Glyceraldehyde 3-phosphate  (cytosol)
   Genes: 749497.3.2428_5.peg

6. Triose-Phosphate Isomerase, EC 5.3.1.1
   Dihydroxyacetone phosphate ⇌ Glyceraldehyde 3-phosphate  (cytosol)
   Genes: 749497.3.810_45.peg

7. Glyceraldehyde-3-Phosphate Dehydrogenase, EC 1.2.1.12, 1.2.1.59
   Glyceraldehyde 3-phosphate + NAD+ + phosphate ⇌ 3-Phospho-D-glyceroyl phosphate + H+ + NADH  (cytosol)
   Genes: 749497.3.278_11.peg

8. Diphosphoglyceromutase, EC 5.4.2.4
   3-Phospho-D-glyceroyl phosphate ⇌ 2,3-bisphosphonato-D-glycerate(5-) + H+  (cytosol)
   Genes: HMPREF9500_RS09750

9. Phosphoglycerate Kinase, EC 2.7.2.3
   3-Phospho-D-glycerate + ATP ⇌ 3-Phospho-D-glyceroyl phosphate + ADP  (cytosol)
   Genes: 749497.3.811_30.peg

10. Fructose-Bisphosphatase, EC 3.1.3.11
   D-Fructose 1,6-bisphosphate + H2O → D-Fructose 6-phosphate + phosphate  (cytosol)
   Genes: 749497.3.252_9.peg

11. Glucose-6-Phosphate Isomerase, EC 5.3.1.9
   D-Glucose 6-phosphate ⇌ D-Fructose 6-phosphate  (cytosol)
   Genes: 749497.3.165_27.peg

12. phosphoglucomutase, EC 5.4.2.2
   beta D-Glucose 1-phosphate ⇌ beta-D-glucose 6-phosphate  (cytosol)
   Genes: (HMPREF9500_RS11675 or WP_002355844.1 or HMPREF9500_RS14635 or WP_002354875.1) or (HMPREF9500_RS11675 or HMPREF9500_RS14635 or WP_002355844.1 or WP_002354875.1)

13. Phosphoglucomutase, EC 5.4.2.2, 5.4.2.5, 5.4.2.8
   D-Glucose 1-phosphate ⇌ D-Glucose 6-phosphate  (cytosol)
   Genes: WP_002401231.1 or (WP_002354875.1 or HMPREF9500_RS11675 or WP_002355844.1 or HMPREF9500_RS14635)

14. Salicin 6 phosphate glucohydrolase, EC 3.2.1.86
   H2O + Salicin 6-phosphate → 2-(Hydroxymethyl)phenol + beta-D-glucose 6-phosphate  (cytosol)
   Genes: (HMPREF9500_RS10380 or WP_002400927.1 or WP_002365000.1 or HMPREF9500_RS13430 or WP_002364647.1 or WP_002363974.1 or WP_002357694.1 or HMPREF9500_RS05450 or WP_002355183.1 or HMPREF9500_RS13335 or HMPREF9500_RS16445 or HMPREF9500_RS04470 or HMPREF9500_RS13425 or WP_002364989.1) or (WP_002357694.1 or WP_002363974.1 or WP_002355183.1 or HMPREF9500_RS05450 or WP_002365000.1 or WP_002400927.1 or HMPREF9500_RS10380 or HMPREF9500_RS13430 or WP_002364647.1 or HMPREF9500_RS13425 or WP_002364989.1 or HMPREF9500_RS13335 or HMPREF9500_RS04470 or HMPREF9500_RS16445)

15. Arbutin 6-phosphate glucohydrolase, EC 3.2.1.86
   Arbutin 6-phosphate + H2O → D-Glucose 6-phosphate + Hydroquinone  (cytosol)
   Genes: WP_002364989.1 or HMPREF9500_RS13425 or HMPREF9500_RS04470 or HMPREF9500_RS16445 or HMPREF9500_RS13335 or HMPREF9500_RS05450 or WP_002355183.1 or WP_002357694.1 or WP_002363974.1 or HMPREF9500_RS13430 or WP_002364647.1 or WP_002400927.1 or WP_002365000.1 or HMPREF9500_RS10380

16. Arbutin 6-phosphate glucohydrolase, EC 3.2.1.86
   Arbutin 6-phosphate + H2O → beta-D-glucose 6-phosphate + Hydroquinone  (cytosol)
   Genes: (WP_002355183.1 or HMPREF9500_RS05450 or WP_002357694.1 or WP_002363974.1 or WP_002364647.1 or HMPREF9500_RS13430 or WP_002400927.1 or WP_002365000.1 or HMPREF9500_RS10380 or WP_002364989.1 or HMPREF9500_RS13425 or HMPREF9500_RS04470 or HMPREF9500_RS16445 or HMPREF9500_RS13335) or (HMPREF9500_RS13335 or HMPREF9500_RS04470 or HMPREF9500_RS16445 or HMPREF9500_RS13425 or WP_002364989.1 or WP_002365000.1 or WP_002400927.1 or HMPREF9500_RS10380 or HMPREF9500_RS13430 or WP_002364647.1 or WP_002357694.1 or WP_002363974.1 or HMPREF9500_RS05450 or WP_002355183.1)

17. alpha-D-Hexose 1-phosphate 1,6-phosphomutase
   alpha-D-Hexose 1-phosphate ⇌ alpha-D-Hexose 6-phosphate  (cytosol)
   Genes: WP_002354875.1 or HMPREF9500_RS11675 or WP_002355844.1 or HMPREF9500_RS14635

18. alcohol dehydrogenase (ethanol), EC 1.1.1.1, 1.1.1.71
   Ethanol + NAD+ ⇌ Acetaldehyde + H+ + NADH  (cytosol)
   Genes: (WP_002363992.1 or HMPREF9500_RS11950 or HMPREF9500_RS05585 or WP_002401114.1) or (HMPREF9500_RS11950 or WP_002363992.1 or WP_002401114.1 or HMPREF9500_RS05585)

19. Aldehyde Dehydrogenase (Acetaldehyde, NAD), EC 1.2.1.3, 1.2.1.5
   Acetaldehyde + H2O + NAD+ → Acetate + 2 H+ + NADH  (cytosol)
   Genes: WP_002361555.1 or WP_002357511.1

20. Acetyl Coenzyme A Synthetase, EC 6.2.1.1
   Acetate + ATP + CoA → Acetyl-CoA + AMP + Diphosphate  (cytosol)

21. pyruvate dehydrogenase (dihydrolipoamide) reversible, EC 2.3.1.12
   S-Acetyldihydrolipoamide + CoA ⇌ Acetyl-CoA + dihydrolipoamide  (cytosol)
   Genes: HMPREF9500_RS04190

22. pyruvate dehydrogenase (dihydrolipoamide dehydrogenase), EC 1.8.1.4
   dihydrolipoamide + NAD+ → H+ + lipoamide + NADH  (cytosol)
   Genes: HMPREF9500_RS05705 or HMPREF9500_RS04195

23. 6-phospho-beta-glucosidase, EC 3.2.1.86
   6-Phospho-beta-D-glucosyl-(1,4)-D-glucose + H2O → D-Glucose 6-phosphate + D-glucose  (cytosol)
   Genes: (HMPREF9500_RS13335 or HMPREF9500_RS04470 or HMPREF9500_RS16445 or HMPREF9500_RS13425 or WP_002364989.1 or WP_002400927.1 or WP_002365000.1 or HMPREF9500_RS10380 or WP_002364647.1 or HMPREF9500_RS13430 or WP_002357694.1 or WP_002363974.1 or WP_002355183.1 or HMPREF9500_RS05450) or (HMPREF9500_RS16445 or HMPREF9500_RS04470 or HMPREF9500_RS13335 or WP_002364989.1 or HMPREF9500_RS13425 or WP_002364647.1 or HMPREF9500_RS13430 or HMPREF9500_RS10380 or WP_002365000.1 or WP_002400927.1 or WP_002355183.1 or HMPREF9500_RS05450 or WP_002363974.1 or WP_002357694.1)

24. aldose 1-epimerase (glucose), reversible, EC 5.1.3.3
   beta D-glucose ⇌ D-glucose  (cytosol)
   Genes: HMPREF9500_RS11680 or HMPREF9500_RS08340 or WP_002363997.1

25. Hexokinase (D-Glucose:ATP), EC 2.7.1.1, 2.7.1.2
   ATP + D-glucose → ADP + D-Glucose 6-phosphate + H+  (cytosol)
   Genes: HMPREF9500_RS08385 or WP_002362482.1

26. Enolase, EC 4.2.1.11
   D-Glycerate 2-phosphate ⇌ H2O + Phosphoenolpyruvate  (cytosol)
   Genes: 749497.3.809_3.peg

27. Pyruvate Kinase, EC 2.7.1.40
   ADP + H+ + Phosphoenolpyruvate → ATP + Pyruvate  (cytosol)
   Genes: 749497.3.2250_36.peg

28. L-Lactate Dehydrogenase, EC 1.1.1.27
   L-lactate + NAD+ ⇌ H+ + NADH + Pyruvate  (cytosol)
   Genes: (HMPREF9500_RS09180 or WP_002358635.1 or HMPREF9500_RS17130 or WP_002356251.1) or (HMPREF9500_RS09180 or HMPREF9500_RS17130 or WP_002358635.1 or WP_002356251.1)

29. Pyruvate,phosphate dikinase., EC 2.7.9.1
   ATP + phosphate + Pyruvate → AMP + H+ + Phosphoenolpyruvate + Diphosphate  (cytosol)
   Genes: HMPREF9500_RS15215 or WP_002364650.1

30. fructose-1-phosphate kinase, EC 2.7.1.56
   ATP + D-Fructose 1-phosphate → ADP + D-Fructose 1,6-bisphosphate + H+  (cytosol)
   Genes: ((HMPREF9500_RS13630 or HMPREF9500_RS16875 or HMPREF9500_RS08240 or WP_002360117.1) and (WP_002355534.1 or HMPREF9500_RS08240 or HMPREF9500_RS16875 or WP_002401220.1 or WP_010775702.1 or HMPREF9500_RS16755)) or (HMPREF9500_RS08345 or WP_002386588.1)

31. ATPD-glucose 6-phosphotransferase, EC 2.7.1.1
   ATP + beta D-glucose → ADP + beta-D-glucose 6-phosphate + H+  (cytosol)
   Genes: HMPREF9500_RS08385 or WP_002362482.1

32. 3-Phospho-D-erythronate hydro-lyase
   3-Phospho-D-erythronate ⇌ H2O + Phosphoenol-4-deoxy-3-tetrulosonate  (cytosol)
   Genes: HMPREF9500_RS12845 or WP_002364942.1

33. Phosphofructokinase, EC 2.7.1.11
   ATP + D-Tagatose 6-phosphate → ADP + H+ + D-Tagatose 1,6-biphosphate  (cytosol)
   Genes: ((HMPREF9500_RS16755 or WP_010775702.1 or WP_002401220.1 or HMPREF9500_RS16875 or WP_002355534.1 or HMPREF9500_RS08240) and (HMPREF9500_RS08240 or HMPREF9500_RS16875 or WP_002360117.1 or HMPREF9500_RS13630)) or HMPREF9500_RS15115 or HMPREF9500_RS16650 or (HMPREF9500_RS08345 or WP_002386588.1)

34. Phosphoglycerate Mutase, EC 5.4.2.1, 5.4.2.11, 5.4.2.12
   D-Glycerate 2-phosphate ⇌ 3-Phospho-D-glycerate  (cytosol)
   Genes: 749497.3.2800_33.peg or 749497.3.733_33.peg

35. D-Glyceraldehyde:NAD+ Oxidoreductase Ec:1.2.1.3
   D-Glyceraldehyde + H2O + NAD+ ⇌ D-glycerate + 2 H+ + NADH  (cytosol)
   Genes: WP_002361555.1 or WP_002357511.1

Subsystem: Glycolysis/gluconeogenesis